output_orthofinder_from_sf301 (PaulineGHG/aucomana): guadinomine B biosynthesis
Organism: an organism or community that the file does not name
4 reactions and 3 genes.

- a holo-[L-seryl-carrier protein] + L-serine + ATP → an L-seryl-[L-seryl-carrier protein] + AMP + diphosphate in the cytosol. ATP-dependent serine activating enzyme, encoded by c0673.
- hydrogencarbonate + ATP → carboxyphosphate + ADP in the cytosol. carbamoyl-phosphate synthase large subunit, encoded by c0041.
- carboxyphosphate + ammonium → carbamate + phosphate + 2 H+ in the cytosol. carbamoyl-phosphate synthase large subunit, encoded by c0041.
- carbamate + ATP ⇌ carbamoyl phosphate + ADP in the cytosol. putative carbamate kinase, encoded by (c0041) or (c0635).

Genes: c0041, c0635, c0673